Pathway: Microbial metabolism in diverse environments - Calliphora vicina (urban bluebottle blowfly)
KEGG pathway cvj01120
Organism: Calliphora vicina (urban bluebottle blowfly) (Eukaryotes > Animals > Insects > Diptera)
The steps and any description are KEGG's general ones. This genome's genes are matched to them by orthology.
Only part of this genome's gene assignments is listed here.
Class: Pathway map

Pentose phosphate pathway (Pentose phosphate cycle) (module M00004, complete in this genome)
Step 1: beta-D-Glucose 6-phosphate <=> D-Glucono-1,5-lactone 6-phosphate. beta-D-Glucose 6-phosphate + NADP+ <=> D-Glucono-1,5-lactone 6-phosphate + NADPH + H+ (R02736, EC 1.1.1.363, 1.1.1.49). Catalysed by glucose-6-phosphate 1-dehydrogenase: Zw (135958839). Alternatively: beta-D-Glucose 6-phosphate + NAD+ <=> D-Glucono-1,5-lactone 6-phosphate + NADH + H+ (R10907, EC 1.1.1.363). Catalysed by glucose-6-phosphate 1-dehydrogenase: Zw.
Step 2: D-Glucono-1,5-lactone 6-phosphate <=> 6-Phospho-D-gluconate. D-Glucono-1,5-lactone 6-phosphate + H2O <=> 6-Phospho-D-gluconate (R02035, EC 3.1.1.31). Catalysed by 6-phosphogluconolactonase: Pgls (135960162).
Step 3: 6-Phospho-D-gluconate <=> D-Ribulose 5-phosphate. 6-Phospho-D-gluconate + NADP+ <=> D-Ribulose 5-phosphate + CO2 + NADPH + H+ (R01528, EC 1.1.1.44). Catalysed by 6-phosphogluconate dehydrogenase: Pgd (135958873). Alternatively: 6-Phospho-D-gluconate + NAD+ <=> D-Ribulose 5-phosphate + CO2 + NADH + H+ (R10221, EC 1.1.1.343). Catalysed by 6-phosphogluconate dehydrogenase: Pgd.
Step 4: D-Ribulose 5-phosphate <=> D-Xylulose 5-phosphate (R01529, EC 5.1.3.1). Catalysed by ribulose-phosphate 3-epimerase: Rpe (135960035).
Step 5: From the product of step 3: D-Ribulose 5-phosphate <=> D-Ribose 5-phosphate. D-Ribose 5-phosphate <=> D-Ribulose 5-phosphate (R01056, EC 5.3.1.6). Catalysed by ribose 5-phosphate isomerase A: Rpi (135961605).
Step 6: D-Ribose 5-phosphate + D-Xylulose 5-phosphate <=> Sedoheptulose 7-phosphate + D-Glyceraldehyde 3-phosphate. Sedoheptulose 7-phosphate + D-Glyceraldehyde 3-phosphate <=> D-Ribose 5-phosphate + D-Xylulose 5-phosphate (R01641, EC 2.2.1.1). Catalysed by transketolase: 135958927.
Step 7: Sedoheptulose 7-phosphate + D-Glyceraldehyde 3-phosphate <=> D-Erythrose 4-phosphate + D-Fructose 6-phosphate (R08575, EC 2.2.1.2). Catalysed by transaldolase: Taldo (135961610).
Step 8: D-Erythrose 4-phosphate + D-Xylulose 5-phosphate <=> D-Fructose 6-phosphate + D-Glyceraldehyde 3-phosphate. D-Fructose 6-phosphate + D-Glyceraldehyde 3-phosphate <=> D-Erythrose 4-phosphate + D-Xylulose 5-phosphate (R01067, EC 2.2.1.1). Catalysed by transketolase: 135958927.
Step 9: D-Fructose 6-phosphate <=> alpha-D-Glucose 6-phosphate. alpha-D-Glucose 6-phosphate <=> D-Fructose 6-phosphate (R13199, EC 5.3.1.9). Catalysed by glucose-6-phosphate isomerase: Pgi (135959915).
Step 10: alpha-D-Glucose 6-phosphate <=> beta-D-Glucose 6-phosphate (R02739, EC 5.1.3.15, 5.3.1.9). Catalysed by glucose-6-phosphate 1-epimerase: 135952680; glucose-6-phosphate isomerase: Pgi.

Reductive pentose phosphate cycle (Calvin cycle) (module M00165, partly present)
Step 1: CO2 + D-Ribulose 1,5-bisphosphate <=> 3-Phospho-D-glycerate. Reaction R00024.
Step 2: 3-Phospho-D-glycerate <=> 3-Phospho-D-glyceroyl phosphate. ATP + 3-Phospho-D-glycerate <=> ADP + 3-Phospho-D-glyceroyl phosphate (R01512, EC 2.7.2.3). Catalysed by phosphoglycerate kinase: 135951173.
Step 3: 3-Phospho-D-glyceroyl phosphate <=> D-Glyceraldehyde 3-phosphate. D-Glyceraldehyde 3-phosphate + Orthophosphate + NAD+ <=> 3-Phospho-D-glyceroyl phosphate + NADH + H+ (R01061, EC 1.2.1.12). Catalysed by glyceraldehyde 3-phosphate dehydrogenase (phosphorylating): Gapdh2 (135957230), 135961834.
Step 4: D-Glyceraldehyde 3-phosphate <=> Glycerone phosphate (R01015, EC 5.3.1.1). Catalysed by triosephosphate isomerase (TIM): Tpi (135963481).
Step 5: D-Glyceraldehyde 3-phosphate + Glycerone phosphate <=> D-Fructose 1,6-bisphosphate. D-Fructose 1,6-bisphosphate <=> Glycerone phosphate + D-Glyceraldehyde 3-phosphate (R01068, EC 4.1.2.13). Catalysed by fructose-bisphosphate aldolase, class I: Ald1 (135949241).
Step 6: D-Fructose 1,6-bisphosphate <=> D-Fructose 6-phosphate. D-Fructose 1,6-bisphosphate + H2O <=> D-Fructose 6-phosphate + Orthophosphate (R00762, EC 3.1.3.11). Catalysed by fructose-1,6-bisphosphatase I: fbp (135952030).
Step 7: D-Fructose 6-phosphate + D-Glyceraldehyde 3-phosphate <=> D-Erythrose 4-phosphate + D-Xylulose 5-phosphate. Reaction R01067 (135958927), as in step 8 of module M00004.
Step 8: D-Erythrose 4-phosphate + Glycerone phosphate <=> Sedoheptulose 1,7-bisphosphate. Sedoheptulose 1,7-bisphosphate <=> Glycerone phosphate + D-Erythrose 4-phosphate (R01829, EC 4.1.2.13). Catalysed by fructose-bisphosphate aldolase, class I: Ald1.
Step 9: From the product of step 7: D-Erythrose 4-phosphate + D-Fructose 6-phosphate <=> Sedoheptulose 7-phosphate + D-Glyceraldehyde 3-phosphate. Reaction R08575 (Taldo), as in step 7 of module M00004.
Step 10: From the product of step 8: Sedoheptulose 1,7-bisphosphate <=> Sedoheptulose 7-phosphate. Reaction R01845.
Step 11: Sedoheptulose 7-phosphate + D-Glyceraldehyde 3-phosphate <=> D-Ribose 5-phosphate + D-Xylulose 5-phosphate. Reaction R01641 (135958927), as in step 6 of module M00004.
Step 12: D-Ribose 5-phosphate <=> D-Ribulose 5-phosphate. Reaction R01056 (Rpi), as in step 5 of module M00004.
Step 13: From the product of step 11: D-Xylulose 5-phosphate <=> D-Ribulose 5-phosphate. Reaction R01529 (Rpe), as in step 4 of module M00004.
Step 14: D-Ribulose 5-phosphate <=> D-Ribulose 1,5-bisphosphate. Reaction R01523.

Further reactions
- Acetyl-CoA <=> Malonyl-CoA. ATP + Acetyl-CoA + HCO3- <=> ADP + Orthophosphate + Malonyl-CoA (R00742, EC 6.4.1.2). Catalysed by acetyl-CoA carboxylase / biotin carboxylase 1: ACC (135961061).
- 3-Hydroxypropionyl-CoA <=> Propenoyl-CoA. 3-Hydroxypropionyl-CoA <=> Propenoyl-CoA + H2O (R03045, EC 4.2.1.17). Catalysed by enoyl-CoA hydratase: 135960618, Echs1 (135960755); enoyl-CoA hydratase / long-chain 3-hydroxyacyl-CoA dehydrogenase: Mtpalpha (135952347).
- Succinate <=> Fumarate. Quinone + Succinate <=> Hydroquinone + Fumarate (R02164, EC 1.3.5.1). Catalysed by succinate dehydrogenase (ubiquinone) flavoprotein subunit: 135954361, SdhA (135962368); succinate dehydrogenase (ubiquinone) iron-sulfur subunit: SdhBL (135957965), SdhB (135960781); succinate dehydrogenase (ubiquinone) cytochrome b560 subunit: SdhC (135948854), SdhCL (135949053).
- Crotonoyl-CoA <=> (S)-3-Hydroxybutanoyl-CoA. (S)-3-Hydroxybutanoyl-CoA <=> Crotonoyl-CoA + H2O (R03026, EC 4.2.1.17). Catalysed by enoyl-CoA hydratase: 135960618, Echs1; enoyl-CoA hydratase / long-chain 3-hydroxyacyl-CoA dehydrogenase: Mtpalpha.
- Acetoacetyl-CoA <=> Acetyl-CoA. 2 Acetyl-CoA <=> CoA + Acetoacetyl-CoA (R00238, EC 2.3.1.9). Catalysed by acetyl-CoA C-acetyltransferase: Acat2 (135953374), Acat1 (135956594).
- Pyruvate <=> Oxaloacetate. ATP + Pyruvate + HCO3- <=> ADP + Orthophosphate + Oxaloacetate (R00344, EC 6.4.1.1). Catalysed by pyruvate carboxylase: PCB (135961748).
- Oxaloacetate <=> (S)-Malate. (S)-Malate + NAD+ <=> Oxaloacetate + NADH + H+ (R00342, EC 1.1.1.37). Catalysed by malate dehydrogenase: Mdh1 (135952662); malate dehydrogenase: Mdh2 (135954964), 135955035.
- 2-Oxoglutarate <=> Isocitrate. Isocitrate + NADP+ <=> 2-Oxoglutarate + CO2 + NADPH + H+ (R00267, EC 1.1.1.42). Catalysed by isocitrate dehydrogenase: Idh (135955870).
- Isocitrate <=> cis-Aconitate. Isocitrate <=> cis-Aconitate + H2O (R01900, EC 4.2.1.3). Catalysed by aconitate hydratase: 135948767, mAcon1 (135952337).
- cis-Aconitate <=> Citrate. Citrate <=> cis-Aconitate + H2O (R01325, EC 4.2.1.3). Catalysed by aconitate hydratase: 135948767, mAcon1.
- Citrate <=> Acetyl-CoA. ATP + Citrate + CoA <=> ADP + Orthophosphate + Acetyl-CoA + Oxaloacetate (R00352, EC 2.3.3.8). Catalysed by ATP citrate (pro-S)-lyase: ATPCL (135962088).
- Oxaloacetate + Acetyl-CoA <=> Citrate. Citrate + CoA <=> Acetyl-CoA + H2O + Oxaloacetate (R00351, EC 2.3.3.1). Catalysed by citrate synthase: kdn (135956301), 135958060.
- Isocitrate <=> Oxalosuccinate. Isocitrate + NADP+ <=> Oxalosuccinate + NADPH + H+ (R01899, EC 1.1.1.42). Catalysed by isocitrate dehydrogenase: Idh.
- Oxalosuccinate <=> 2-Oxoglutarate. Oxalosuccinate <=> 2-Oxoglutarate + CO2 (R00268, EC 1.1.1.42). Catalysed by isocitrate dehydrogenase: Idh.
- 2-Oxoglutarate <=> L-Glutamate. L-Glutamate + NADP+ + H2O <=> 2-Oxoglutarate + Ammonia + NADPH + H+ (R00248, EC 1.4.1.3). Catalysed by glutamate dehydrogenase (NAD(P)+): bb8 (135958564), Gdh (135963326).
- Glutaryl-CoA <=> Crotonoyl-CoA. Glutaryl-CoA + Electron-transferring flavoprotein <=> Crotonoyl-CoA + Reduced electron-transferring flavoprotein + CO2 (R02488, EC 1.3.8.6). Catalysed by glutaryl-CoA dehydrogenase: 135956075.
- Glycine <=> L-Serine. 5,10-Methylenetetrahydrofolate + Glycine + H2O <=> Tetrahydrofolate + L-Serine (R00945, EC 2.1.2.1). Catalysed by glycine hydroxymethyltransferase: Shmt (135959119).
- L-Serine <=> Hydroxypyruvate. L-Serine + Glyoxylate <=> Hydroxypyruvate + Glycine (R00588, EC 2.6.1.45). Catalysed by alanine-glyoxylate transaminase / serine-glyoxylate transaminase / serine-pyruvate transaminase: Agxt (135956991).
- Hydroxypyruvate <=> D-Glycerate. D-Glycerate + NAD+ <=> Hydroxypyruvate + NADH + H+ (R01388, EC 1.1.1.81). Catalysed by glyoxylate/hydroxypyruvate reductase: 135949570.
- D-Glycerate <=> 2-Phospho-D-glycerate. D-Glycerate + ATP <=> 2-Phospho-D-glycerate + ADP (R08572, EC 2.7.1.165). Catalysed by glycerate 2-kinase: 135952018.
- 2-Phospho-D-glycerate <=> Phosphoenolpyruvate. 2-Phospho-D-glycerate <=> Phosphoenolpyruvate + H2O (R00658, EC 4.2.1.11). Catalysed by enolase 1/2/3: Eno (135949976).
- 5-Carboxy-2-pentenoyl-CoA <=> (3S)-3-Hydroxyadipyl-CoA. 5-Carboxy-2-pentenoyl-CoA + H2O <=> (3S)-3-Hydroxyadipyl-CoA (R06942, EC 4.2.1.17). Catalysed by enoyl-CoA hydratase: 135960618, Echs1; enoyl-CoA hydratase / long-chain 3-hydroxyacyl-CoA dehydrogenase: Mtpalpha.
- Oxaloacetate <=> L-Aspartate. L-Aspartate + 2-Oxoglutarate <=> Oxaloacetate + L-Glutamate (R00355, EC 2.6.1.1). Catalysed by aspartate aminotransferase, cytoplasmic: Got1 (135953979); aspartate aminotransferase, mitochondrial: Got2 (135951793).
- Pyruvate <=> L-Alanine. L-Alanine + 2-Oxoglutarate <=> Pyruvate + L-Glutamate (R00258, EC 2.6.1.2). Catalysed by alanine transaminase: 135956410.
- Acetate <=> Acetyl-CoA. ATP + Acetate + CoA <=> AMP + Diphosphate + Acetyl-CoA (R00235, EC 6.2.1.1). Catalysed by acetyl-CoA synthetase: AcCoAS (135953495).
- Formate + Tetrahydrofolate <=> 10-Formyltetrahydrofolate. Tetrahydrofolate + Formate + ATP <=> ADP + Orthophosphate + 10-Formyltetrahydrofolate (R00943, EC 6.3.4.3). Catalysed by methylenetetrahydrofolate dehydrogenase (NADP+) / methenyltetrahydrofolate cyclohydrolase / formyltetrahydrofolate synthetase: pug (135957210).
- 10-Formyltetrahydrofolate <=> 5,10-Methenyltetrahydrofolate. 5,10-Methenyltetrahydrofolate + H2O <=> 10-Formyltetrahydrofolate + H+ (R01655, EC 3.5.4.9). Catalysed by methylenetetrahydrofolate dehydrogenase (NADP+) / methenyltetrahydrofolate cyclohydrolase / formyltetrahydrofolate synthetase: pug.
- 5,10-Methenyltetrahydrofolate <=> 5,10-Methylenetetrahydrofolate. 5,10-Methylenetetrahydrofolate + NADP+ <=> 5,10-Methenyltetrahydrofolate + NADPH (R01220, EC 1.5.1.5). Catalysed by methylenetetrahydrofolate dehydrogenase (NADP+) / methenyltetrahydrofolate cyclohydrolase / formyltetrahydrofolate synthetase: pug.
- (2R)-3-Sulfolactate <=> 3-Sulfopyruvate. (2R)-3-Sulfolactate + NAD+ <=> 3-Sulfopyruvate + NADH + H+ (R07136, EC 1.1.1.37). Catalysed by malate dehydrogenase: Mdh1; malate dehydrogenase: Mdh2, 135955035.
- 3-Oxopropanoate <=> Acetyl-CoA. 3-Oxopropanoate + CoA + NAD+ <=> Acetyl-CoA + CO2 + NADH + H+ (R00705, EC 1.2.1.18, 1.2.1.27). Catalysed by malonate-semialdehyde dehydrogenase (acetylating) / methylmalonate-semialdehyde dehydrogenase: 135956661.
- 3-Oxopropanoate <=> Acetyl-CoA. 3-Oxopropanoate + CoA + NADP+ <=> Acetyl-CoA + CO2 + NADPH + H+ (R00706, EC 1.2.1.18). Catalysed by malonate-semialdehyde dehydrogenase (acetylating) / methylmalonate-semialdehyde dehydrogenase: 135956661.
- D-Fructose 6-phosphate <=> D-Fructose 1,6-bisphosphate. ATP + D-Fructose 6-phosphate <=> ADP + D-Fructose 1,6-bisphosphate (R00756, EC 2.7.1.11). Catalysed by 6-phosphofructokinase 1: Pfk (135962130).
- Sulfate <=> Adenylyl sulfate. ATP + Sulfate <=> Diphosphate + Adenylyl sulfate (R00529, EC 2.7.7.4). Catalysed by 3'-phosphoadenosine 5'-phosphosulfate synthase: Papss (135953905).
- Adenylyl sulfate <=> 3'-Phosphoadenylyl sulfate. ATP + Adenylyl sulfate <=> ADP + 3'-Phosphoadenylyl sulfate (R00509, EC 2.7.1.25). Catalysed by 3'-phosphoadenosine 5'-phosphosulfate synthase: Papss.
- Acetaldehyde <=> Acetate. Acetaldehyde + NAD+ + H2O <=> Acetate + NADH + H+ (R00710, EC 1.2.1.3). Catalysed by aldehyde dehydrogenase (NAD+): Aldh (135959900), 135963910; aldehyde dehydrogenase family 7 member A1: Aldh7A1 (135955885).
- Acetaldehyde <=> Acetate. Acetaldehyde + NADP+ + H2O <=> Acetate + NADPH + H+ (R00711, EC 1.2.1.5). Catalysed by aldehyde dehydrogenase (NAD(P)+): Aldh-III (135961979).
- Glycolate <=> Glyoxylate. Glycolate + NADP+ <=> Glyoxylate + NADPH + H+ (R00465, EC 1.1.1.79). Catalysed by glyoxylate/hydroxypyruvate reductase: 135949570.
- Glycolate <=> Glyoxylate. Glycolate + Oxygen <=> Glyoxylate + Hydrogen peroxide (R00475, EC 1.1.3.15). Catalysed by (S)-2-hydroxy-acid oxidase: Hao (135961749).
- 3-Hydroxypropanoate <=> 3-Oxopropanoate. 3-Hydroxypropanoate + NAD+ <=> 3-Oxopropanoate + NADH + H+ (R01608, EC 1.1.1.59). Catalysed by 3-hydroxyisobutyrate/3-hydroxypropionate dehydrogenase: 135960798.
- Succinate <=> Succinyl-CoA. ITP + Succinate + CoA <=> IDP + Orthophosphate + Succinyl-CoA (R00727, EC 6.2.1.4). Catalysed by succinyl-CoA synthetase alpha subunit: Scsalpha1 (135955930), 135958658; succinyl-CoA synthetase beta subunit: ScsbetaA (135955582), ScsbetaG (135957099).
- Fumarate + Acetoacetate <=> 4-Fumarylacetoacetate. Acetoacetate + Fumarate <=> 4-Fumarylacetoacetate + H2O (R01364, EC 3.7.1.2). Catalysed by fumarylacetoacetase: Faa (135953431).
- Pyruvate <=> Phosphoenolpyruvate. ATP + Pyruvate <=> ADP + Phosphoenolpyruvate (R00200, EC 2.7.1.40). Catalysed by pyruvate kinase: 135948740.
- Pyruvate <=> Acetyl-CoA. Pyruvate + CoA + NAD+ <=> Acetyl-CoA + CO2 + NADH + H+ (R00209, EC 1.2.1.104). Catalysed by pyruvate dehydrogenase E1 component subunit beta: Pdhb (135964094); dihydrolipoyl dehydrogenase: 135955782; pyruvate dehydrogenase E2 component (dihydrolipoyllysine-residue acetyltransferase): muc (135952374).
- Succinate semialdehyde <=> Succinate. Succinate semialdehyde + NAD+ + H2O <=> Succinate + NADH + H+ (R00713, EC 1.2.1.24). Catalysed by succinate-semialdehyde dehydrogenase: Ssadh (135948713).
- L-Glutamate <=> L-Glutamine. 2 L-Glutamate + NAD+ <=> L-Glutamine + 2-Oxoglutarate + NADH + H+ (R00093, EC 1.4.1.14). Catalysed by glutamate synthase (NADH): 135953129.
- L-Glutamate <=> 2-Oxoglutarate. L-Glutamate + NAD+ + H2O <=> 2-Oxoglutarate + Ammonia + NADH + H+ (R00243, EC 1.4.1.3). Catalysed by glutamate dehydrogenase (NAD(P)+): bb8, Gdh.
- 2-Oxoglutarate <=> Succinyl-CoA. 2-Oxoglutarate + CoA + NAD+ <=> Succinyl-CoA + CO2 + NADH + H+ (R08549, EC 1.2.1.105). Catalysed by 2-oxoglutarate dehydrogenase E1 component: 135953547, Nc73EF (135955040); dihydrolipoyl dehydrogenase: 135955782; 2-oxoglutarate dehydrogenase E2 component (dihydrolipoamide succinyltransferase): 135957235.
- L-Glutamate <=> 4-Aminobutanoate. L-Glutamate <=> 4-Aminobutanoate + CO2 (R00261, EC 4.1.1.15). Catalysed by glutamate decarboxylase: Gad1 (135953867).
- 4-Aminobutanoate <=> Succinate semialdehyde. 4-Aminobutanoate + 2-Oxoglutarate <=> Succinate semialdehyde + L-Glutamate (R01648, EC 2.6.1.19). Catalysed by 4-aminobutyrate aminotransferase / (S)-3-amino-2-methylpropionate transaminase: Gabat (135959943).
- L-Glutamate <=> L-Glutamyl-tRNA(Glu). tRNA(Glu) + L-Glutamate + ATP <=> L-Glutamyl-tRNA(Glu) + Diphosphate + AMP (R05578, EC 6.1.1.17). Catalysed by glutamyl-tRNA synthetase: GluRS-m (135953141); bifunctional glutamyl/prolyl-tRNA synthetase: GluProRS (135963476).
- 5-Aminolevulinate <=> Porphobilinogen. 2 5-Aminolevulinate <=> Porphobilinogen + 2 H2O (R00036, EC 4.2.1.24). Catalysed by porphobilinogen synthase: Pbgs (135953948).
- Porphobilinogen <=> Hydroxymethylbilane. 4 Porphobilinogen + H2O <=> Hydroxymethylbilane + 4 Ammonia (R00084, EC 2.5.1.61). Catalysed by hydroxymethylbilane synthase: l(3)02640 (135953870).
- Hydroxymethylbilane <=> Uroporphyrinogen III. Hydroxymethylbilane <=> Uroporphyrinogen III + H2O (R03165, EC 4.2.1.75). Catalysed by uroporphyrinogen-III synthase: Uros1 (135957708).
- Isocitrate <=> 2-Oxoglutarate. Isocitrate + NAD+ <=> 2-Oxoglutarate + CO2 + NADH + H+ (R00709, EC 1.1.1.41). Catalysed by isocitrate dehydrogenase (NAD+): Idh3g (135949429), Idh3a (135959051), Idh3b (135963890).
- 3-Phospho-D-glycerate <=> 3-Phosphonooxypyruvate. 3-Phospho-D-glycerate + NAD+ <=> 3-Phosphonooxypyruvate + NADH + H+ (R01513, EC 1.1.1.95). Catalysed by D-3-phosphoglycerate dehydrogenase / 2-oxoglutarate reductase: 135951508.
- D-Ribose 5-phosphate <=> 5-Phospho-alpha-D-ribose 1-diphosphate. ATP + D-Ribose 5-phosphate <=> AMP + 5-Phospho-alpha-D-ribose 1-diphosphate (R01049, EC 2.7.6.1). Catalysed by ribose-phosphate pyrophosphokinase: Prps (135955881).
- L-2-Aminoadipate 6-semialdehyde <=> L-2-Aminoadipate. L-2-Aminoadipate 6-semialdehyde + NAD+ + H2O <=> L-2-Aminoadipate + NADH + H+ (R03102, EC 1.2.1.31). Catalysed by aldehyde dehydrogenase family 7 member A1: Aldh7A1.
- L-2-Aminoadipate 6-semialdehyde <=> L-2-Aminoadipate. L-2-Aminoadipate 6-semialdehyde + NADP+ + H2O <=> L-2-Aminoadipate + NADPH + H+ (R03103, EC 1.2.1.31). Catalysed by aldehyde dehydrogenase family 7 member A1: Aldh7A1.
- L-Serine <=> 5,10-Methylenetetrahydromethanopterin. L-Serine + 5,6,7,8-Tetrahydromethanopterin <=> 5,10-Methylenetetrahydromethanopterin + Glycine + H2O (R09099, EC 2.1.2.1). Catalysed by glycine hydroxymethyltransferase: Shmt.
- 2-Phospho-D-glycerate <=> 3-Phospho-D-glycerate (R01518, EC 5.4.2.11). Catalysed by 2,3-bisphosphoglycerate-dependent phosphoglycerate mutase: Pglym78 (135948746), 135964151.
- alpha-D-Glucose 6-phosphate <=> beta-D-Fructose 6-phosphate (R02740, EC 5.3.1.9). Catalysed by glucose-6-phosphate isomerase: Pgi.
- Homogentisate <=> 4-Maleylacetoacetate. Homogentisate + Oxygen <=> 4-Maleylacetoacetate (R02519, EC 1.13.11.5). Catalysed by homogentisate 1,2-dioxygenase: hgo (135952103).
- 4-Maleylacetoacetate <=> 4-Fumarylacetoacetate (R03181, EC 5.2.1.2). Catalysed by maleylacetoacetate isomerase: 135964166.
- 3-Fumarylpyruvate <=> Fumarate + Pyruvate. 3-Fumarylpyruvate + H2O <=> Fumarate + Pyruvate (R01085, EC 3.7.1.5). Catalysed by acylpyruvate hydrolase: 135949390.
- S-(Hydroxymethyl)glutathione <=> S-Formylglutathione. S-(Hydroxymethyl)glutathione + NAD+ <=> S-Formylglutathione + NADH + H+ (R06983, EC 1.1.1.284). Catalysed by S-(hydroxymethyl)glutathione dehydrogenase / alcohol dehydrogenase: Fdh (135949311).
- S-Formylglutathione <=> Formate. S-Formylglutathione + H2O <=> Formate + Glutathione (R00527, EC 3.1.2.12). Catalysed by S-formylglutathione hydrolase: 135949321.
- Xanthine <=> Urate. Xanthine + NAD+ + H2O <=> Urate + NADH + H+ (R02103, EC 1.17.1.4). Catalysed by xanthine dehydrogenase/oxidase: 135949150, AOX1 (135949151), ry (135963419).
- Urate <=> 5-Hydroxyisourate. Urate + Oxygen + H2O <=> 5-Hydroxyisourate + Hydrogen peroxide (R02106, EC 1.7.3.3). Catalysed by urate oxidase: Uro (135952241).
- 5-Hydroxyisourate <=> 5-Hydroxy-2-oxo-4-ureido-2,5-dihydro-1H-imidazole-5-carboxylate. 5-Hydroxyisourate + H2O <=> 5-Hydroxy-2-oxo-4-ureido-2,5-dihydro-1H-imidazole-5-carboxylate (R06601, EC 3.5.2.17). Catalysed by 5-hydroxyisourate hydrolase: 135957213.
- (S)-Allantoin <=> Allantoate. (S)-Allantoin + H2O <=> Allantoate (R02425, EC 3.5.2.5). Catalysed by allantoinase: 135959222.
- Ammonia <=> L-Glutamine. ATP + L-Glutamate + Ammonia <=> ADP + Orthophosphate + L-Glutamine (R00253, EC 6.3.1.2). Catalysed by glutamine synthetase: Gs1 (135952670), Gs2 (135958881).
- 1,3,7-Trimethyluric acid <=> 3,6,8-Trimethylallantoin. 1,3,7-Trimethyluric acid + Oxygen + 2 H2O <=> 3,6,8-Trimethylallantoin + CO2 + Hydrogen peroxide (R07981, EC 1.7.3.3). Catalysed by urate oxidase: Uro.
- 3'-Phosphoadenylyl sulfate <=> Adenylyl sulfate. 3'-Phosphoadenylyl sulfate + H2O <=> Adenylyl sulfate + Orthophosphate (R00508, EC 3.1.3.7). Catalysed by 3'(2'), 5'-bisphosphate nucleotidase: 135964004; Golgi-resident PAP phosphatase: 135957672.
- Sulfite <=> Sulfate. Sulfite + Oxygen + H2O <=> Sulfate + Hydrogen peroxide (R00533, EC 1.8.3.1). Catalysed by sulfite oxidase: shop (135957064).
- Hydrogen sulfide <=> S-Sulfanylglutathione. Hydrogen sulfide + Glutathione + Quinone <=> S-Sulfanylglutathione + Hydroquinone (R11929, EC 1.8.5.8). Catalysed by eukaryotic sulfide quinone oxidoreductase: Sqor (135953531).
- S-Sulfanylglutathione <=> Sulfite. S-Sulfanylglutathione + Oxygen + H2O <=> Glutathione + Sulfite (R08678, EC 1.13.11.18). Catalysed by sulfur dioxygenase: 135960112.
- Methanethiol <=> Hydrogen sulfide. Methanethiol + Oxygen + H2O <=> Hydrogen sulfide + Formaldehyde + Hydrogen peroxide (R01851, EC 1.8.3.4). Catalysed by methanethiol oxidase: 135963233.
- D-Glucose 1-phosphate <=> UDP-glucose. UTP + D-Glucose 1-phosphate <=> Diphosphate + UDP-glucose (R00289, EC 2.7.7.9). Catalysed by UTP--glucose-1-phosphate uridylyltransferase: UGP (135953257).
- UDP-glucose <=> UDP-glucuronate. UDP-glucose + H2O + 2 NAD+ <=> UDP-glucuronate + 2 NADH + 2 H+ (R00286, EC 1.1.1.22). Catalysed by UDPglucose 6-dehydrogenase: sgl (135953284).
- O-Phospho-L-serine <=> L-Serine. O-Phospho-L-serine + H2O <=> L-Serine + Orthophosphate (R00582, EC 3.1.3.3). Catalysed by phosphoserine phosphatase: aay (135954422).
- Ethanol <=> Acetaldehyde. Ethanol + NADP+ <=> Acetaldehyde + NADPH + H+ (R00746, EC 1.1.1.2). Catalysed by alcohol dehydrogenase (NADP+): 135955767.
- Ethanol <=> Acetaldehyde. Ethanol + NAD+ <=> Acetaldehyde + NADH + H+ (R00754, EC 1.1.1.1). Catalysed by S-(hydroxymethyl)glutathione dehydrogenase / alcohol dehydrogenase: Fdh.
- D-Fructose <=> D-Fructose 1-phosphate. ATP + D-Fructose <=> ADP + D-Fructose 1-phosphate (R00866, EC 2.7.1.3). Catalysed by ketohexokinase: 135955829.
- D-Fructose 1-phosphate <=> Glycerone phosphate. D-Fructose 1-phosphate <=> Glycerone phosphate + D-Glyceraldehyde (R02568, EC 4.1.2.13). Catalysed by fructose-bisphosphate aldolase, class I: Ald1.
- beta-D-Glucose <=> beta-D-Glucose 6-phosphate. ATP + beta-D-Glucose <=> ADP + beta-D-Glucose 6-phosphate (R01600, EC 2.7.1.1). Catalysed by hexokinase: 135949037, Hex-C (135959945), 135963693.
- beta-D-Glucose <=> beta-D-Glucose 6-phosphate. beta-D-Glucose + ADP <=> beta-D-Glucose 6-phosphate + AMP (R09086, EC 2.7.1.147). Catalysed by ADP-dependent glucokinase: 135953449.
- alpha-D-Glucose <=> alpha-D-Glucose 6-phosphate. ATP + alpha-D-Glucose <=> ADP + alpha-D-Glucose 6-phosphate (R01786, EC 2.7.1.1). Catalysed by hexokinase: 135949037, Hex-C, 135963693.
- alpha-D-Glucose <=> alpha-D-Glucose 6-phosphate. alpha-D-Glucose + ADP <=> alpha-D-Glucose 6-phosphate + AMP (R09085, EC 2.7.1.147). Catalysed by ADP-dependent glucokinase: 135953449.
- D-Glucose 1-phosphate <=> alpha-D-Glucose 6-phosphate (R00959, EC 5.4.2.2). Catalysed by phosphoglucomutase: Pgm1 (135954726), Pgm2a (135959909).
- Butanoyl-CoA <=> Crotonoyl-CoA. Butanoyl-CoA + FAD <=> FADH2 + Crotonoyl-CoA (R01175, EC 1.3.8.1). Catalysed by butyryl-CoA dehydrogenase: Arc42 (135953739).
- Benzoyl phosphate <=> Benzoate. Benzoyl phosphate + H2O <=> Benzoate + Orthophosphate (R01421, EC 3.6.1.7). Catalysed by acylphosphatase: Acyp2 (135948842).
- Pyridoxamine <=> Pyridoxal. Pyridoxamine + H2O + Oxygen <=> Pyridoxal + Ammonia + Hydrogen peroxide (R01710, EC 1.4.3.5). Catalysed by pyridoxamine 5'-phosphate oxidase: sgll (135948821).
- Pyridoxine <=> Pyridoxal. Pyridoxine + Oxygen <=> Pyridoxal + Hydrogen peroxide (R01711, EC 1.4.3.5). Catalysed by pyridoxamine 5'-phosphate oxidase: sgll.
- L-Threonine <=> Glycine. L-Threonine <=> Glycine + Acetaldehyde (R00751, EC 4.1.2.48). Catalysed by threonine aldolase: 135957200.
- (S)-Lactate <=> Pyruvate. (S)-Lactate + NAD+ <=> Pyruvate + NADH + H+ (R00703, EC 1.1.1.27). Catalysed by L-lactate dehydrogenase: Ldh (135954279).
- 6-Hydroxyhexanoic acid <=> Adipate semialdehyde. 6-Hydroxyhexanoic acid + NADP+ <=> Adipate semialdehyde + NADPH + H+ (R05231, EC 1.1.1.2). Catalysed by alcohol dehydrogenase (NADP+): 135955767.
- 3-Hydroxy-3-(4-methylpent-3-en-1-yl)glutaryl-CoA <=> 7-Methyl-3-oxo-6-octenoyl-CoA. 3-Hydroxy-3-(4-methylpent-3-en-1-yl)glutaryl-CoA <=> 7-Methyl-3-oxo-6-octenoyl-CoA + Acetate (R08090, EC 4.1.3.4). Catalysed by hydroxymethylglutaryl-CoA lyase: Hmgcl (135951765).
- O-Phospho-L-serine <=> 3-Phosphonooxypyruvate. O-Phospho-L-serine + 2-Oxoglutarate <=> 3-Phosphonooxypyruvate + L-Glutamate (R04173, EC 2.6.1.52). Catalysed by phosphoserine aminotransferase: 135948741.
- Chloroacetaldehyde <=> Chloroacetic acid. Chloroacetaldehyde + NAD+ + H2O <=> Chloroacetic acid + NADH + H+ (R05286, EC 1.2.1.3). Catalysed by aldehyde dehydrogenase (NAD+): Aldh, 135963910.
- trans-3-Chloro-2-propene-1-ol <=> trans-3-Chloroallyl aldehyde. trans-3-Chloro-2-propene-1-ol + NAD+ <=> trans-3-Chloroallyl aldehyde + NADH + H+ (R05233, EC 1.1.1.1). Catalysed by S-(hydroxymethyl)glutathione dehydrogenase / alcohol dehydrogenase: Fdh.
- trans-3-Chloroallyl aldehyde <=> trans-3-Chloroacrylic acid. trans-3-Chloroallyl aldehyde + H2O <=> trans-3-Chloroacrylic acid + 2 H+ (R05237, EC 1.2.1.3). Catalysed by aldehyde dehydrogenase (NAD+): Aldh, 135963910.
- cis-3-Chloro-2-propene-1-ol <=> cis-3-Chloroallyl aldehyde. cis-3-Chloro-2-propene-1-ol + NAD+ <=> cis-3-Chloroallyl aldehyde + NADH + H+ (R05234, EC 1.1.1.1). Catalysed by S-(hydroxymethyl)glutathione dehydrogenase / alcohol dehydrogenase: Fdh.
- cis-3-Chloroallyl aldehyde <=> cis-3-Chloroacrylic acid. cis-3-Chloroallyl aldehyde + H2O <=> cis-3-Chloroacrylic acid + 2 H+ (R05238, EC 1.2.1.3). Catalysed by aldehyde dehydrogenase (NAD+): Aldh, 135963910.
- Phenylacetaldehyde <=> Phenylacetic acid. Phenylacetaldehyde + NAD+ + H2O <=> Phenylacetic acid + NADH + H+ (R02536, EC 1.2.1.5). Catalysed by aldehyde dehydrogenase (NAD(P)+): Aldh-III.
- Phenylacetaldehyde <=> Phenylacetic acid. Phenylacetaldehyde + NADP+ + H2O <=> Phenylacetic acid + NADPH + H+ (R02537, EC 1.2.1.5). Catalysed by aldehyde dehydrogenase (NAD(P)+): Aldh-III.
- 1-Hydroxymethylnaphthalene <=> 1-Naphthaldehyde. 1-Hydroxymethylnaphthalene + NAD+ <=> 1-Naphthaldehyde + NADH + H+ (R06917, EC 1.1.1.1). Catalysed by S-(hydroxymethyl)glutathione dehydrogenase / alcohol dehydrogenase: Fdh.
- (2-Naphthyl)methanol <=> 2-Naphthaldehyde. (2-Naphthyl)methanol + NAD+ <=> 2-Naphthaldehyde + NADH + H+ (R06927, EC 1.1.1.1). Catalysed by S-(hydroxymethyl)glutathione dehydrogenase / alcohol dehydrogenase: Fdh.

Other genes on the map
- Amacr (135951659): alpha-methylacyl-CoA racemase [K01796; EC 5.1.99.4]

Modules complete in this genome
- Pentose phosphate pathway (Pentose phosphate cycle) (M00004)
- Pentose phosphate pathway, oxidative phase, glucose-6P => ribulose-5P (M00006)
- Pentose phosphate pathway, non-oxidative phase, fructose-6P => ribose-5P (M00007)
